78344.0 (lanl/friendlyNets): Cysteine and methionine metabolism
Organism: Bifidobacterium pullorum subsp. gallinarum
14 reactions and 8 genes.
The model file names no subsystems; reactions are grouped by the subsystem or pathway that their identifiers have in BiGG, VMH, KEGG or MetaCyc, so a group may be only a fragment of its pathway.

1. Methylthioadenosine methylthioribohydrolase, EC 3.2.2.16, 3.2.2.9
   5-Methylthioadenosine + H2O <=> Adenine + 5-Methylthio-D-ribose  (cytosol)
   Genes: WP_129238013.1 and WP_129238013.1

2. S-Adenosyl-L-homocysteine homocysteinylribohydrolase, EC 3.2.2.9
   H2O + S-Adenosyl-homocysteine <=> Adenine + S-Ribosylhomocysteine  (cytosol)
   Genes: WP_129238013.1

3. L-Cysteine:2-oxoglutarate aminotransferase, EC 2.6.1.1, 2.6.1.3
   2-Oxoglutarate + L-Cysteine <=> Mercaptopyruvate + L-Glutamate  (cytosol)
   Genes: WP_129238385.1

4. 3-Mercaptopyruvate:cyanide sulfurtransferase, EC 2.8.1.2
   Sulfite + Mercaptopyruvate => Pyruvate + H2S2O3  (cytosol)

5. O-acetyl-L-homoserine acetate-lyase (L-homocysteine forming)
   H2S2O3 + O-Acetyl-L-homoserine + trdrd => Sulfite + Acetate + H+ + Homocysteine + trdox  (cytosol)
   Genes: WP_129237165.1 or WP_129237889.1

6. 5-Methyltetrahydropteroyltri-L-glutamate:L-homocysteine S-methyltransferase, EC 2.1.1.14
   Homocysteine + 5-Methyltetrahydropteroyltri-L-glutamate <=> L-Methionine + Tetrahydropteroyltri-L-glutamate  (cytosol)
   Genes: WP_129237311.1

7. ATP:L-methionine S-adenosyltransferase, EC 2.5.1.6
   H2O + ATP + L-Methionine => Phosphate + PPi + S-Adenosyl-L-methionine + H+  (cytosol)
   Genes: WP_129237798.1

8. S-Adenosyl-L-homocysteine hydrolase, EC 3.3.1.1
   H2O + S-Adenosyl-homocysteine <=> Homocysteine + Adenosine  (cytosol)
   Genes: WP_129237967.1

9. 5-Methyltetrahydrofolate:L-homocysteine S-methyltransferase, EC 2.1.1.13
   Homocysteine + 5-Methyltetrahydrofolate => L-Methionine + Tetrahydrofolate  (cytosol)

10. O-acetyl-L-homoserine:hydrogen sulfide S-(3-amino-3-carboxypropyl)transferase, EC 2.5.1.49, 4.2.99.10
   H2S + O-Acetyl-L-homoserine => Acetate + Homocysteine  (cytosol)
   Genes: WP_129237165.1 or WP_129237889.1

11. Succinyl-CoA:L-homoserine O-succinyltransferase, EC 2.3.1.46
   Succinyl-CoA + L-Homoserine => CoA + O-Succinyl-L-homoserine  (cytosol)
   Genes: WP_129236828.1

12. O4-succinyl-L-homoserine:hydrogen sulfide S-(3-amino-3-carboxypropyl)transferase, EC 2.5.1.-, 2.5.1.48
   H2S + O-Succinyl-L-homoserine => Succinate + Homocysteine  (cytosol)
   Genes: WP_129237165.1 or WP_129237889.1

13. O-Succinyl-L-homoserine succinate-lyase (adding cysteine), EC 2.5.1.48, 4.2.99.9
   L-Cysteine + O-Succinyl-L-homoserine <=> Succinate + H+ + (2R)-2-azaniumyl-4-{[(2R)-2-azaniumyl-2-carboxylatoethyl]sulfanyl}butanoate  (cytosol)
   Genes: WP_129237165.1 or WP_129237889.1

14. L-cysteine:2-oxoglutarate aminotransferase, EC 2.6.1.1
   2-Oxoglutarate + L-Cysteine => D-Glutamate + Mercaptopyruvate  (cytosol)

Genes: WP_129238013.1, WP_129237165.1, WP_129237889.1, WP_129237311.1, WP_129237798.1, WP_129238385.1, WP_129237967.1, WP_129236828.1